Base excision repair - Mycobacterium tuberculosis KZN 1435
KEGG pathway mtb03410
Organism: Mycobacterium tuberculosis KZN 1435 (Prokaryotes > Bacteria > Actinomycetota > Mycobacterium)
Derived from the reference map by orthology, which does not show that the pathway is active here.
Class: Genetic Information Processing > Replication and repair

## Genes
  TBMG_03716: endonuclease III nth [K10773; EC 3.2.2.-, 4.2.99.18]
  TBMG_00993: uracil-DNA glycosylase ung [K03648; EC 3.2.2.27]
  TBMG_03628: adenine glycosylase mutY [K03575; EC 3.2.2.31]
  TBMG_02307: 3-methyladenine DNA glycosylase mpg [K03652; EC 3.2.2.21]
  TBMG_01047: formamidopyrimidine-DNA glycosylase fpg [K10563; EC 3.2.2.23, 4.2.99.18]
  TBMG_03045: formamidopyrimidine-DNA glycosylase [K10563; EC 3.2.2.23, 4.2.99.18]
  TBMG_01509: DNA glycosylase [K05522; EC 3.2.2.-, 4.2.99.18]
  TBMG_03345: endonuclease VIII nei [K05522; EC 3.2.2.-, 4.2.99.18]
  TBMG_02663: ada regulatory protein alkA [K13529; EC 3.2.2.21]
  TBMG_02772: DNA-3-methyladenine glycosylase I tagA [K01246; EC 3.2.2.20]
  TBMG_02722: conserved hypothetical protein [K21929; EC 3.2.2.27]
  TBMG_00428: exodeoxyribonuclease III protein xthA [K01142; EC 3.1.11.2]
  TBMG_00683: endonuclease IV end [K01151; EC 3.1.21.2]
  TBMG_02365: DNA polymerase I polA [K02335; EC 2.7.7.7]
  TBMG_00956: NAD-dependent DNA ligase ligA [K01972; EC 6.5.1.2]
